Methionine and cysteine metabolism in Yersinia pseudotuberculosis PB1
Subsystem of AGORA2 Yersinia pseudotuberculosis PB1, a genome-scale metabolic model of Yersinia pseudotuberculosis PB1, version 2.01. It holds 33 reactions and 38 genes.

1. 2-Hydroxy-3-keto-5-methylthiopentenyl-1-phosphate isomerase, EC 5.3.2.5
   2-Hydroxy-3-keto-5-methylthiopentenyl-1-phosphate → 2,3-diketo-5-methylthio-1-phosphopentane  (cytosol)
   Genes: BZ16_RS01680

2. Acireductone Synthase (Homo Sapiens)
   2,3-diketo-5-methylthio-1-phosphopentane + H2O → 1,2-Dihydroxy-5-(Methylthio)Pent-1-En-3-One + H+ + phosphate  (cytosol)
   Genes: BZ16_RS01680

3. Acireductone Dixoygenase 1 (Homo Sapiens)
   1,2-Dihydroxy-5-(Methylthio)Pent-1-En-3-One + O2 → 2-keto-4-methylthiobutyrate + Formate + H+  (cytosol)
   Genes: BZ16_RS01685

4. 2-keto-4-methylthiobutyrate transamination, EC 2.6.1.5, 2.6.1.57
   2-keto-4-methylthiobutyrate + L-glutamate → 2-Oxoglutarate + L-methionine  (cytosol)
   Genes: BZ16_RS01670

5. Cysteine Transaminase, EC 2.6.1.1, 2.6.1.3
   2-Oxoglutarate + L-cysteine ⇌ L-glutamate + 3-mercaptopyruvate  (cytosol)
   Genes: WP_002211981.1

6. 3-Mercaptopyruvate:Cyanide Sulfurtransferase, EC 2.8.1.2
   3-mercaptopyruvate + Sulfite → Pyruvate + thiosulfate(2-)  (cytosol)
   Genes: BZ16_RS03440 or bioB

7. 3-sulfolactate bisulfite-lyase
   3-Sulfolactate ⇌ H+ + Pyruvate + Sulfite  (cytosol)
   Genes: gloA or BZ16_RS08890

8. cysteine synthase (Thiosulfate), EC 2.5.1.47
   O-Acetyl-L-serine + Reduced thioredoxin + thiosulfate(2-) ⇌ Acetate + L-cysteine + H+ + Sulfite + Oxidized thioredoxin  (cytosol)
   Genes: WP_011191869.1 or BZ16_RS11130

9. Cysteine Desulfhydrase, EC 4.4.1.1
   L-cysteine + H2O → Hydrogen sulfide + Ammonium + Pyruvate  (cytosol)
   Genes: BZ16_RS11190 or BZ16_RS14675 or metC or metC or BZ16_RS19970 or WP_011192742.1

10. cysteine synthase, EC 2.5.1.47
   O-Acetyl-L-serine + Hydrogen sulfide → Acetate + L-cysteine + H+  (cytosol)
   Genes: 502801.6.3067_5.peg or 502801.6.3086_5.peg or 502801.6.4408_7.peg

11. O-Acetyl-L-homoserine succinate-lyase (adding cysteine), EC 2.5.1.48
   O-Acetyl-L-homoserine + L-cysteine → Acetate + L-cystathionine + H+  (cytosol)
   Genes: 502801.6.120.peg

12. cystathionine b-lyase, EC 4.4.1.8
   L-cystathionine + H2O → L-homocysteine + Ammonium + Pyruvate  (cytosol)
   Genes: BZ16_RS19970 or WP_011192742.1 or BZ16_RS11190 or BZ16_RS14675 or metC or metC

13. Cystathionine Beta-Synthase, EC 4.2.1.22
   L-homocysteine + L-serine → L-cystathionine + H2O  (cytosol)
   Genes: 502801.6.3067_5.peg or 502801.6.3086_5.peg or 502801.6.4408_7.peg

14. O-succinylhomoserine lyase reversible, EC 4.2.99.9
   L-cysteine + O-Succinyl-L-homoserine ⇌ L-cystathionine + H+ + Succinate  (cytosol)
   Genes: WP_011191466.1 or BZ16_RS18630

15. O-succinylhomoserine lyase (elimination), reversible, EC 4.2.99.9
   H2O + O-Succinyl-L-homoserine ⇌ 2-Oxobutanoate + H+ + Ammonium + Succinate  (cytosol)
   Genes: BZ16_RS18630 or WP_011191466.1

16. Methionine Synthase, EC 2.1.1.13
   5-Methyltetrahydrofolate + L-homocysteine → H+ + L-methionine + 5,6,7,8-Tetrahydrofolate  (cytosol)
   Genes: 502801.6.4164.peg

17. Methionine Adenosyltransferase, EC 2.5.1.6
   ATP + H2O + L-methionine → S-Adenosyl-L-methionine + phosphate + Diphosphate  (cytosol)
   Genes: BZ16_RS13750

18. Methyltransferase, EC 2.1.1.-
   5 Methyltetrahydropteroyltri L glutamate + S-Adenosyl-L-homocysteine + H+ ⇌ S-Adenosyl-L-methionine + Tetrahydropteroyltri L glutamate  (cytosol)
   Genes: BZ16_RS19450

19. S-Adenosyl-L-methionine alkyltransferase (cyclizing)
   S-Adenosyl-L-methionine ⇌ 2-Aminobutan-4-olide + 5-Methylthioadenosine  (cytosol)
   Genes: EL213_RS13185

20. S-adenosyl-L-methionine:S-adenosyl-L-methionine 3-amino-3-carboxypropyltransferase
   3 S-Adenosyl-L-methionine ⇌ 3 5-Methylthioadenosine + 4 H+ + Nicotianamine  (cytosol)
   Genes: BZ16_RS11130 or WP_011191869.1

21. S-adenosyl-L-methionine:(S)-coclaurine-N-methyltransferase
   S-Adenosyl-L-methionine + (S)-Coclaurine ⇌ S-Adenosyl-L-homocysteine + H+ + (S)-N-Methylcoclaurine  (cytosol)
   Genes: BZ16_RS10225 or tam

22. S-adenosylhomocysteine nucleosidase reversible, EC 3.2.2.9
   S-Adenosyl-L-homocysteine + H2O ⇌ Adenine + S-Ribosyl-L-homocysteine  (cytosol)
   Genes: BZ16_RS00965 and BZ16_RS00965

23. S-ribosylhomocysteine cleavage enzyme, EC 4.4.1.21
   S-Ribosyl-L-homocysteine → 4,5-dihydroxy-2,3-pentanedione + L-homocysteine  (cytosol)
   Genes: BZ16_RS01410 or luxS

24. 5 methyltetrahydropteroyltriglutamate homocysteine S methyltransferase, EC 2.1.1.14
   5 Methyltetrahydropteroyltri L glutamate + L-homocysteine → L-methionine + Tetrahydropteroyltri L glutamate  (cytosol)
   Genes: 502801.6.278_18.peg

25. methionine g lyase, EC 4.4.1.11
   H2O + L-methionine → 2-Oxobutanoate + Methanethiol + Ammonium  (cytosol)
   Genes: BZ16_RS06345

26. L-methionine methanethiol-lyase
   L-methionine ⇌ 2-Aminobut-2-enoate + Methanethiol  (cytosol)
   Genes: BZ16_RS06345

27. L-methionine-S-oxide reductase, reversible, EC 1.8.4.13, 1.8.4.14
   L-Methionine Sulfoxide + Reduced thioredoxin ⇌ H2O + L-methionine + Oxidized thioredoxin  (cytosol)
   Genes: BZ16_RS20585

28. 3-Mercaptolactate:NAD+ Oxidoreductase, EC 1.1.1.27
   3-Mercaptolactate + NAD+ ⇌ H+ + 3-mercaptopyruvate + NADH  (cytosol)
   Genes: BZ16_RS05575

29. 3-Mercaptopyruvate Sulfurtransferase, EC 2.8.1.2
   hydrogen cyanide + 3-mercaptopyruvate → H+ + Pyruvate + thiocyanate  (cytosol)
   Genes: BZ16_RS03440 or bioB

30. homoserine O-succinyltransferase, EC 2.3.1.46
   L-homoserine + Succinyl-CoA → CoA + O-Succinyl-L-homoserine  (cytosol)
   Genes: 502801.6.4170.peg

31. RE3009C
   Phosphoadenosine phosphosulfate + Reduced thioredoxin → 2 H+ + adenosine 3,5-bismonophosphate(4-) + Sulfite + Oxidized thioredoxin  (cytosol)
   Genes: unknown gene and BZ16_RS01035

32. Serine acetyltransferase (EC 2.3.1.30)
   Acetyl-CoA + L-serine → O-Acetyl-L-serine + CoA  (cytosol)
   Genes: 502801.6.74_1.peg

33. L-Serine Ammonia-Lyase Ec:4.3.1.17
   L-serine → Ammonium + Pyruvate  (cytosol)
   Genes: BZ16_RS05970 and BZ16_RS05970